matlab_r5 (LabFisUFV/lista-GEM): Aminoacyl-tRNA biosynthesis
Organism: Rhodotorula toruloides
33 reactions and 30 genes.

1. alanyl-tRNA synthetase, EC 6.1.1.7
   ATP + L-alanine + tRNA(Ala) -> Ala-tRNA(Ala) + AMP + diphosphate  (cytoplasm)
   Genes: RHTO_06064
   Note: Included by getModelFromHomology

2. amidase, EC 6.3.5.7
   4-guanidinobutanamide + H2O -> 4-guanidinobutanoic acid + ammonium  (cytoplasm)
   Genes: RHTO_05040
   Note: Included by getModelFromHomology

3. arginyl-tRNA synthetase, EC 6.1.1.19
   ATP + L-arginine + tRNA(Arg) -> AMP + Arg-tRNA(Arg) + diphosphate  (cytoplasm)
   Genes: RHTO_02671
   Note: Included by getModelFromHomology

4. arginyl-tRNA synthetase, EC 6.1.1.19
   ATP + L-arginine + tRNA(Arg) -> AMP + Arg-tRNA(Arg) + diphosphate  (mitochondrion)
   Genes: RHTO_02671
   Note: Included by getModelFromHomology

5. Asparaginyl-tRNA synthetase, EC 6.1.1.22
   ATP + L-asparagine + tRNA(Asn) -> AMP + Asn-tRNA(Asn) + diphosphate  (cytoplasm)
   Genes: RHTO_04575
   Note: Included by getModelFromHomology

6. asparaginyl-tRNA synthetase, miotchondrial, EC 6.1.1.22
   ATP + L-asparagine + tRNA(Asn) -> AMP + Asn-tRNA(Asn) + diphosphate  (mitochondrion)
   Genes: RHTO_02304
   Note: Included by getModelFromHomology

7. Aspartyl-tRNA synthetase, EC 6.1.1.12
   ATP + L-aspartate + tRNA(Asp) -> AMP + Asp-tRNA(Asp) + diphosphate  (cytoplasm)
   Genes: RHTO_01051
   Note: Included by getModelFromHomology

8. cysteinyl-tRNA synthetase, EC 6.1.1.16
   ATP + L-cysteine + tRNA(Cys) -> AMP + Cys-tRNA(Cys) + diphosphate  (cytoplasm)
   Genes: RHTO_07717
   Note: Included by getModelFromHomology

9. glutaminyl-tRNA synthetase, EC 6.1.1.18
   ATP + L-glutamine + tRNA(Gln) -> AMP + diphosphate + Gln-tRNA(Gln)  (cytoplasm)
   Genes: RHTO_04465
   Note: Included by getModelFromHomology

10. glutamyl-tRNA synthetase, EC 6.1.1.17
   ATP + L-glutamate + tRNA(Glu) -> AMP + diphosphate + Glu-tRNA(Glu)  (cytoplasm)
   Genes: RHTO_03621
   Note: Included by getModelFromHomology

11. glutamyl-tRNA synthetase, EC 6.1.1.17
   ATP + L-glutamate + tRNA(Glu) -> AMP + diphosphate + Glu-tRNA(Glu)  (mitochondrion)
   Genes: RHTO_08004
   Note: Included by getModelFromHomology

12. glycyl-tRNA synthetase, EC 6.1.1.14
   ATP + L-glycine + tRNA(Gly) -> AMP + diphosphate + Gly-tRNA(Gly)  (cytoplasm)
   Genes: RHTO_03126
   Note: Included by getModelFromHomology

13. histidyl-tRNA synthetase, EC 6.1.1.21
   ATP + L-histidine + tRNA(His) -> AMP + diphosphate + His-tRNA(His)  (cytoplasm)
   Genes: RHTO_00221
   Note: Included by getModelFromHomology

14. histidyl-tRNA synthetase, EC 6.1.1.21
   ATP + L-histidine + tRNA(His) -> AMP + diphosphate + His-tRNA(His)  (mitochondrion)
   Genes: RHTO_00221
   Note: Included by getModelFromHomology

15. isoleucyl-tRNA synthetase, EC 6.1.1.5
   ATP + L-isoleucine + tRNA(Ile) -> AMP + diphosphate + Ile-tRNA(Ile)  (cytoplasm)
   Genes: RHTO_04405
   Note: Included by getModelFromHomology

16. isoleucyl-tRNA synthetase, EC 6.1.1.5
   ATP + L-isoleucine + tRNA(Ile) -> AMP + diphosphate + Ile-tRNA(Ile)  (mitochondrion)
   Genes: RHTO_03176
   Note: Included by getModelFromHomology

17. leucyl-tRNA synthetase, EC 6.1.1.4
   ATP + L-leucine + tRNA(Leu) -> AMP + diphosphate + Leu-tRNA(Leu)  (cytoplasm)
   Genes: RHTO_06477
   Note: Included by getModelFromHomology

18. lysyl-tRNA synthetase, EC 6.1.1.6
   ATP + L-lysine + tRNA(Lys) -> AMP + diphosphate + Lys-tRNA(Lys)  (cytoplasm)
   Genes: RHTO_06035
   Note: Included by getModelFromHomology

19. lysyl-tRNA synthetase, EC 6.1.1.6
   ATP + L-lysine + tRNA(Lys) -> AMP + diphosphate + Lys-tRNA(Lys)  (mitochondrion)
   Genes: RHTO_06035
   Note: Included by getModelFromHomology

20. methionyl-tRNA synthetase, EC 6.1.1.10
   ATP + L-methionine + tRNA(Met) -> AMP + diphosphate + Met-tRNA(Met)  (cytoplasm)
   Genes: RHTO_06168
   Note: Included by getModelFromHomology

21. methionyl-tRNA synthetase, EC 6.1.1.10
   ATP + L-methionine + tRNA(Met) -> AMP + diphosphate + Met-tRNA(Met)  (mitochondrion)
   Genes: RHTO_03139
   Note: Included by getModelFromHomology

22. phenylalanyl-tRNA synthetase, EC 6.1.1.20
   ATP + L-phenylalanine + tRNA(Phe) -> AMP + diphosphate + Phe-tRNA(Phe)  (cytoplasm)
   Genes: RHTO_04871 and RHTO_06273
   Note: Included by getModelFromHomology

23. phenylalanyl-tRNA synthetase, EC 6.1.1.20
   ATP + L-phenylalanine + tRNA(Phe) -> AMP + diphosphate + Phe-tRNA(Phe)  (mitochondrion)
   Genes: RHTO_04447
   Note: Included by getModelFromHomology

24. prolyl-tRNA synthetase, EC 6.1.1.15
   ATP + L-proline + tRNA(Pro) -> AMP + diphosphate + H+ + Pro-tRNA(Pro)  (cytoplasm)
   Genes: RHTO_00794
   Note: Included by getModelFromHomology

25. seryl-tRNA synthetase, EC 6.1.1.11
   ATP + L-serine + tRNA(Ser) -> AMP + diphosphate + Ser-tRNA(Ser)  (cytoplasm)
   Genes: RHTO_01083 or RHTO_06886
   Note: Included by getModelFromHomology

26. threonyl-tRNA synthetase, EC 6.1.1.3
   ATP + L-threonine + tRNA(Thr) -> AMP + diphosphate + Thr-tRNA(Thr)  (cytoplasm)
   Genes: RHTO_00152
   Note: Included by getModelFromHomology

27. threonyl-tRNA synthetase, EC 6.1.1.3
   ATP + L-threonine + tRNA(Thr) -> AMP + diphosphate + Thr-tRNA(Thr)  (mitochondrion)
   Genes: RHTO_00152
   Note: Included by getModelFromHomology

28. tryptophanyl-tRNA synthetase, EC 6.1.1.2
   ATP + L-tryptophan + tRNA(Trp) -> AMP + diphosphate + Trp-tRNA(Trp)  (cytoplasm)
   Genes: RHTO_08139
   Note: Included by getModelFromHomology

29. tryptophanyl-tRNA synthetase, EC 6.1.1.2
   ATP + L-tryptophan + tRNA(Trp) -> AMP + diphosphate + Trp-tRNA(Trp)  (mitochondrion)
   Genes: RHTO_03153
   Note: Included by getModelFromHomology

30. tyrosyl-tRNA synthetase, EC 6.1.1.1
   ATP + L-tyrosine + tRNA(Tyr) -> AMP + diphosphate + Tyr-tRNA(Tyr)  (cytoplasm)
   Genes: RHTO_02643
   Note: Included by getModelFromHomology

31. tyrosyl-tRNA synthetase, EC 6.1.1.1
   ATP + L-tyrosine + tRNA(Tyr) -> AMP + diphosphate + Tyr-tRNA(Tyr)  (mitochondrion)
   Genes: RHTO_06171
   Note: Included by getModelFromHomology

32. valyl-tRNA synthetase, EC 6.1.1.9
   ATP + L-valine + tRNA(Val) -> AMP + diphosphate + Val-tRNA(Val)  (cytoplasm)
   Genes: RHTO_02531
   Note: Included by getModelFromHomology

33. valyl-tRNA synthetase, EC 6.1.1.9
   ATP + L-valine + tRNA(Val) -> AMP + diphosphate + Val-tRNA(Val)  (mitochondrion)
   Genes: RHTO_02531
   Note: Included by getModelFromHomology